Riboflavin metabolism in Thermovibrio ammonificans (strain DSM 15698 / JCM 12110 / HB-1)
Subsystem of Path2Models BMID000000141844, a genome-scale metabolic model of Thermovibrio ammonificans (strain DSM 15698 / JCM 12110 / HB-1). It holds 11 reactions and 14 genes.
The model assigns no subsystems; reactions are grouped by the KEGG pathway of their KEGG reaction, so a group may be only a fragment of its pathway. Arrows are two-way because the pipeline did not curate directions.

- H(+) + ATP + flavin mononucleotide <=> diphosphate(3-) + FAD in the intracellular. ATP:FMN adenylyltransferase (EC 2.7.7.2), encoded by Theam_1196 or MetaCyc_GI3X_218_MONOMER.
- 3 H2O + GTP <=> 2 H(+) + diphosphate(3-) + formate + 2,5-diamino-4-hydroxy-6-(5-phosphonatoribosylamino)pyrimidine(3-) in the intracellular. GTP 7,8-8,9-dihydrolase (diphosphate-forming) (EC 3.5.4.25), encoded by Theam_0137 or MetaCyc_GI3X_138_MONOMER.
- H(+) + H2O + 2,5-diamino-4-hydroxy-6-(5-phosphonatoribosylamino)pyrimidine(3-) <=> NH4(+) + 5-amino-6-(5-phospho-D-ribosylamino)uracil in the intracellular. 2,5-Diamino-6-hydroxy-4-(5-phosphoribosylamino)-pyrimidine 2-aminohydrolase (EC 3.5.4.26), encoded by Theam_1166 or MetaCyc_GI3X_1190_MONOMER.
- H(+) + 5-amino-6-(5-phospho-D-ribosylamino)uracil + NADPH <=> 5-amino-6-(5-phospho-D-ribitylamino)uracil + NADP(+) in the intracellular. 5-amino-6-(5-phosphoribitylamino)uracil:NADP+ 1'-oxidoreductase (EC 1.1.1.193), encoded by Theam_0452 or Theam_1166 or MetaCyc_GI3X_470_MONOMER or MetaCyc_GI3X_1190_MONOMER.
- 5-amino-6-(D-ribitylamino)uracil + phosphate <=> 5-amino-6-(5-phospho-D-ribitylamino)uracil + H2O in the intracellular. R07280 (EC 3.1.3.-), no gene assigned.
- 2 H(+) + flavin mononucleotide + NADPH <=> FMNH2 + NADP(+) in the intracellular. FMNH2:NADP+ oxidoreductase (EC 1.5.1.-, 1.5.1.29, 1.5.1.38, 1.5.1.39), encoded by MetaCyc_GI3X_710_MONOMER.
- H(+) + 1-deoxy-L-glycero-tetrulose 4-phosphate + formate <=> D-ribulose 5-phosphate(2-) in the intracellular. D-ribulose 5-phosphate formate-lyase (L-3,4-dihydroxybutan-2-one 4-phosphate-forming) (EC 4.1.99.12), encoded by Theam_0137 or MetaCyc_GI3X_138_MONOMER.
- H(+) + flavin mononucleotide + ADP <=> riboflavin + ATP in the intracellular. ATP:riboflavin 5'-phosphotransferase (EC 2.7.1.26), encoded by Theam_1196 or MetaCyc_GI3X_1226_MONOMER.
- H(+) + riboflavin + 5-amino-6-(D-ribitylamino)uracil <=> H(+) + 2 6,7-dimethyl-8-(1-D-ribityl)lumazine in the intracellular. 6,7-Dimethyl-8-(1-D-ribityl)lumazine:6,7-dimethyl-8-(1-D-ribityl)lumazine 2,3-butanediyltransferase (EC 2.5.1.9), encoded by Theam_0448 or MetaCyc_GI3X_466_MONOMER.
- H(+) + 6,7-dimethyl-8-(1-D-ribityl)lumazine + 2 H2O + phosphate <=> H(+) + 1-deoxy-L-glycero-tetrulose 4-phosphate + 5-amino-6-(D-ribitylamino)uracil in the intracellular. 5-amino-6-(D-ribitylamino)uracil butanedionetransferase (EC 2.5.1.78, 2.5.1.9), encoded by Theam_0910 or MetaCyc_GI3X_933_MONOMER.
- H(+) + CDP + flavin mononucleotide <=> riboflavin + CTP(3-) in the intracellular. CTP:riboflavin 5'-phosphotransferase (EC 2.7.1.161), encoded by Theam_1196.

Genes: Theam_0137, MetaCyc_GI3X_138_MONOMER, Theam_1196, MetaCyc_GI3X_218_MONOMER, MetaCyc_GI3X_1226_MONOMER, Theam_1166, MetaCyc_GI3X_1190_MONOMER, Theam_0452, MetaCyc_GI3X_470_MONOMER, Theam_0910, MetaCyc_GI3X_933_MONOMER, Theam_0448, MetaCyc_GI3X_466_MONOMER, MetaCyc_GI3X_710_MONOMER